Mismatch repair - Bacillus sp. B25(2016b)
KEGG pathway babz03430
Organism: Bacillus sp. B25(2016b) (Prokaryotes > Bacteria > Bacilli > Bacillus)
The steps and any description are KEGG's general ones. This genome's genes are matched to them by orthology.
Only part of this genome's gene assignments is listed here.
Class: Genetic Information Processing > Replication and repair

DNA mismatch repair (MMR) is a highly conserved biological pathway that plays a key role in maintaining genomic stability. MMR corrects DNA mismatches generated during DNA replication, thereby preventing mutations from becoming permanent in dividing cells. MMR also suppresses homologous recombination and was recently shown to play a role in DNA damage signaling. Defects in MMR are associated with genome-wide instability, predisposition to certain types of cancer including HNPCC, resistance to certain chemotherapeutic agents, and abnormalities in meiosis and sterility in mammalian systems. The Escherichia coli MMR pathway has been extensively studied and is well characterized. In E. coli, the mismatch-activated MutS-MutL-ATP complex licenses MutH to incise the nearest unmethylated GATC sequence. UvrD and an exonuclease generate a gap. This gap is filled by pol III and DNA ligase. The GATC sites are then methylated by Dam. Several human MMR proteins have been identified based on their homology to E. coli MMR proteins. These include human homologs of MutS and MutL. Although E. coli MutS and MutL proteins are homodimers, human MutS and MutL homologs are heterodimers. The role of hemimethylated dGATC sites as a signal for strand discrimination is not conserved from E. coli to human. Human MMR is presumed to be nick-directed in vivo, and is thought to discriminate daughter and template strands using a strand-specific nick.

Genes:
  BAQ53_17370: DNA mismatch repair protein MutL [K03572]
  BAQ53_19435: exodeoxyribonuclease VII small subunit [K03602; EC 3.1.11.6]
